thiazole component of thiamine diphosphate biosynthesis II in an organism or community that the file does not name
Subsystem of Oscillatoria-nigro-viridis (paromita98/RECONSTRUCTION-OF-GENOME-SCALE-METABOLIC-MODEL), a genome-scale metabolic model of an organism or community that the file does not name. It holds 9 reactions and 5 genes.

1. glycine:oxygen oxidoreductase (deaminating), EC 1.4.3.3, 1.4.3.19
   H2O + O2 + Glycine -> NH3 + H2O2 + Glyoxalate  (cytosol)
   KEGG R00366; MetaNetX MNXR100352

2. D-alanine:oxygen oxidoreductase (deaminating), EC 1.4.3.3, 1.4.3.19
   H2O + O2 + D-Alanine -> NH3 + Pyruvate + H2O2  (cytosol)
   KEGG R05861; MetaNetX MNXR97134

3. 1-Deoxy-D-xylulose-5-phosphate pyruvate-lyase (carboxylating), EC 2.2.1.7, 4.1.3.37
   H+ + Pyruvate + Glyceraldehyde3-phosphate -> CO2 + 1-deoxy-D-xylulose5-phosphate  (cytosol)
   Genes: NC_019729_1_4121925_4123823
   KEGG R05636; MetaNetX MNXR97831

4. thiazole synthase, EC 2.8.1.10
   1-deoxy-D-xylulose5-phosphate + Iminoglycine + C-terminal Gly-NH-CH(2)-C(O)SH residue -> 2 H2O + (2R,5Z)-4-methyl-5-[2-(phosphonatooxy)ethylidene]-2,5-dihydro-1,3-thiazole-2-carboxylate + C-terminal Gly-Gly residue  (cytosol)
   Genes: NC_019729_1_4085311_4086093

5. sarcosine:oxygen oxidoreductase (deaminating), EC 1.4.3.3, 1.4.3.19
   H2O + O2 + Sarcosine -> H2O2 + Glyoxalate + Methanamine  (cytosol)
   KEGG R05862; MetaNetX MNXR109895

6. N-ethylglycine:oxygen oxidoreductase (deaminating), EC 1.4.3.3, 1.4.3.19
   H2O + O2 + N-Ethylglycine -> H2O2 + Glyoxalate + Ethylamine  (cytosol)
   KEGG R05863; MetaNetX MNXR109896

7. glycine oxidase, EC 1.4.3.3, 1.4.3.19
   O2 + Glycine -> H+ + H2O2 + Iminoglycine  (cytosol)

8. RXN-9787, EC 2.8.1.7
   L-Cysteine + a [ThiI sulfur-carrier protein]-L-cysteine -> L-Alanine + a ThiI persulfide  (cytosol)
   Genes: NC_019729_1_1604450_1603296 or NC_019729_1_2178272_2177136 or NC_019729_1_3831636_3830422

9. RXN-9788, EC 2.8.1.7
   2 Reducedferredoxin + a ThiI persulfide + Adenylated-ThiS-Proteins -> AMP + 2 Oxidizedferredoxin + a [ThiI sulfur-carrier protein]-L-cysteine + C-terminal Gly-NH-CH(2)-C(O)SH residue  (cytosol)
   Genes: NC_019729_1_1604450_1603296 or NC_019729_1_2178272_2177136 or NC_019729_1_3831636_3830422

Genes: NC_019729_1_4121925_4123823, NC_019729_1_1604450_1603296, NC_019729_1_2178272_2177136, NC_019729_1_3831636_3830422, NC_019729_1_4085311_4086093